One subsystem of AGORA 1.03 Brachybacterium paraconglomeratum LC44, a genome-scale metabolic model of Brachybacterium paraconglomeratum LC44: 4 reactions and 2 genes.

- H2O + 1D-myo-inositol 1-phosphate(2-) → myo-inositol + phosphate in the cytosol. Myo-Inositol 1-Phosphatase (EC 3.1.3.25), encoded by g.23654.CDS.2847.
- myo-inositol + NAD+ → 2-Inosose + H+ + NADH in the cytosol. inositol 2 dehydrogenase (EC 1.1.1.18), encoded by g.23654.CDS.2736.
- H2O + 1D-myo-inositol 3-phosphate(2-) → myo-inositol + phosphate in the cytosol. Myo-Inositol 3-Phosphatase (EC 3.1.3.25), encoded by g.23654.CDS.2847.
- H2O + 1D-myo-inositol 4-phosphate(2-) → myo-inositol + phosphate in the cytosol. Myo-Inositol 4-Phosphatase (EC 3.1.3.25), encoded by g.23654.CDS.2847.

Subsystem: Inositol phosphate metabolism